AGORA2 Escherichia coli 99 1762: Drug metabolism (part 1 of 2)
Organism: Escherichia coli 99 1762
184 reactions and 5 genes.

1. 1-hydroxy S-ibuprofen beta-glucuronidase (1HIBUP_S_GLCAASE)
   1-hydroxy S-ibuprofen-glucuronide + H2O => 1-hydroxy S-ibuprofen + D-glucuronate + H+  (cytosol)
   Genes: 1005435.3.2283_56.peg or 1005435.3.2284_56.peg

2. 1-OH-midazolam-glucuronide beta-glucuronidase (1HMDGLUC_GLCAASE)
   1-OH-midazolam-glucuronide + H2O => 1-OH-midazolam + D-glucuronate  (cytosol)
   Genes: 1005435.3.2283_56.peg or 1005435.3.2284_56.peg

3. 2-hydroxy-atorvastatin-acyl-glucuronide beta-glucuronidase (2HATVACIDGLUC_GLCAASE)
   2-hydroxy-atorvastatin-acyl-glucuronide + H2O => 2-hydroxy-atorvastatin-acid / ortho-hydroxy-atorvastatin acid + D-glucuronate + H+  (cytosol)
   Genes: 1005435.3.2283_56.peg or 1005435.3.2284_56.peg

4. 2-hydroxy-atorvastatin-lactone-glucuronide beta-glucuronidase (2HATVLACGLUC_GLCAASE)
   2-hydroxy-atorvastatin-lactone-glucuronide + H2O => 2-hydroxy-atorvastatin-lactone / ortho-hydroxy-atorvastatin lactone + D-glucuronate  (cytosol)
   Genes: 1005435.3.2283_56.peg or 1005435.3.2284_56.peg

5. 2-hydroxy-S-ibuprofen beta-glucuronidase (2HIBUP_S_GLCAASE)
   2-hydroxy S-ibuprofen-glucuronide + H2O => 2-hydroxy-S-ibuprofen + D-glucuronate + H+  (cytosol)
   Genes: 1005435.3.2283_56.peg or 1005435.3.2284_56.peg

6. 2-Hydroxy Carbamazepine Glucuronide beta-glucuronidase (2OH_CBZ_GLC_GLCAASE)
   2-Hydroxy Carbamazepine Glucuronide + H2O => 2-Hydroxycarbamazepine + D-glucuronate  (cytosol)
   Genes: 1005435.3.2283_56.peg or 1005435.3.2284_56.peg

7. 2-Hydroxymetronidazole Glucuronide beta-glucuronidase (2OH_MTZ_GLC_GLCAASE)
   2-Hydroxymetronidazole Glucuronide + H2O => 2-Hydroxymetronidazole + D-glucuronate  (cytosol)
   Genes: 1005435.3.2283_56.peg or 1005435.3.2284_56.peg

8. 3-hydroxy S-ibuprofen beta-glucuronidase (3HIBUP_S_GLCAASE)
   3-hydroxy S-ibuprofen-glucuronide + H2O => 3-hydroxy S-ibuprofen + D-glucuronate + H+  (cytosol)
   Genes: 1005435.3.2283_56.peg or 1005435.3.2284_56.peg

9. 3-Hydroxy Carbamazepine Glucuronide beta-glucuronidase (3OH_CBZ_GLC_GLCAASE)
   3-Hydroxy Carbamazepine Glucuronide + H2O => 3-Hydroxycarbamazepine + D-glucuronate  (cytosol)
   Genes: 1005435.3.2283_56.peg or 1005435.3.2284_56.peg

10. 3-Hydroxydesloratadine Glucuronide beta-glucuronidase (3OH_DLOR_GLC_GLCAASE)
   3-Hydroxydesloratadine Glucuronide + H2O => 3-Hydroxydesloratadine + D-glucuronate  (cytosol)
   Genes: 1005435.3.2283_56.peg or 1005435.3.2284_56.peg

11. 3-Hydroxy N-Desethylamiodarone Glucuronide (3-Hydroxy_MDEA_Glc) (M15) beta-glucuronidase (3OH_MDEA_GLC_GLCAASE)
   3-Hydroxy N-Desethylamiodarone Glucuronide (3-Hydroxy_MDEA_Glc) (M15) + H2O => 3-Hydroxy N-Desethylamiodarone (3-Hydroxy_MDEA) (M8) + D-glucuronate  (cytosol)
   Genes: 1005435.3.2283_56.peg or 1005435.3.2284_56.peg

12. 3-Hydroxymorphinan O-Glucuronide beta-glucuronidase (3OH_MXN_GLC_GLCAASE)
   3-Hydroxymorphinan O-Glucuronide + H2O => 3-Hydroxymorphinan + D-glucuronate  (cytosol)
   Genes: 1005435.3.2283_56.peg or 1005435.3.2284_56.peg

13. 4-Dehydroxytempol 1-O-Glucuronide beta-glucuronidase (4DH_TPNO_1GLC_GLCAASE)
   4-Dehydroxytempol 1-O-Glucuronide + H2O => 4-Dehydroxytempol + D-glucuronate + H+  (cytosol)
   Genes: 1005435.3.2283_56.peg or 1005435.3.2284_56.peg

14. 4-OH-midazolam-glucuronide beta-glucuronidase (4HMDGLUC_GLCAASE)
   4-OH-midazolam-glucuronide + H2O => 4-OH-midazolam + D-glucuronate  (cytosol)
   Genes: 1005435.3.2283_56.peg or 1005435.3.2284_56.peg

15. 4-Hydroxydiclofenac Glucuronide beta-glucuronidase (4OH_DCF_GLC_GLCAASE)
   4-Hydroxydiclofenac Glucuronide + H2O => 4-Hydroxydiclofenac + D-glucuronate + H+  (cytosol)
   Genes: 1005435.3.2283_56.peg or 1005435.3.2284_56.peg

16. 4-Hydroxybenzyl Ketoprofen Glucuronide beta-glucuronidase (4OH_KP_GLC_GLCAASE)
   4-Hydroxybenzyl Ketoprofen Glucuronide + H2O => 4-Hydroxybenzyl Ketoprofen + D-glucuronate + H+  (cytosol)
   Genes: 1005435.3.2283_56.peg or 1005435.3.2284_56.peg

17. 4-Hydroxy Levamisole Glucuronide beta-glucuronidase (4OH_LEVOLE_GLC_GLCAASE)
   4-Hydroxy Levamisole Glucuronide + H2O => 4-Hydroxy Levamisole (M1) + D-glucuronate  (cytosol)
   Genes: 1005435.3.2283_56.peg or 1005435.3.2284_56.peg

18. 4-Hydroxymethamphetamine Glucuronide beta-glucuronidase (4OH_METH_GLC_GLCAASE)
   4-Hydroxymethamphetamine Glucuronide + H2O => 4-Hydroxymethamphetamine + D-glucuronate + H+  (cytosol)
   Genes: 1005435.3.2283_56.peg or 1005435.3.2284_56.peg

19. 4-Hydroxypropranolol Glucuronide beta-glucuronidase (4OH_PROPL_GLC_GLCAASE)
   4-Hydroxypropranolol Glucuronide + H2O => 4-Hydroxypropanolol + D-glucuronate  (cytosol)
   Genes: 1005435.3.2283_56.peg or 1005435.3.2284_56.peg

20. 4-Hydroxy Triazolam Glucuronide beta-glucuronidase (4OH_TRZ_GLC_GLCAASE)
   4-Hydroxy Triazolam Glucuronide + H2O => 4-Hydroxytriazolam + D-glucuronate  (cytosol)
   Genes: 1005435.3.2283_56.peg or 1005435.3.2284_56.peg

21. 4-Hydroxyvoriconazole Glucuronide beta-glucuronidase (4OH_VCZ_GLC_GLCAASE)
   4-Hydroxyvoriconazole Glucuronide + H2O => 4-Hydroxyvoriconazole + D-glucuronate + H+  (cytosol)
   Genes: 1005435.3.2283_56.peg or 1005435.3.2284_56.peg

22. 5-hydroxy-fluvastatin-glucuronide beta-glucuronidase (5OHFVSGLU_GLCAASE)
   5-hydroxy-fluvastatin-glucuronide + H2O => 5-hydroxy-fluvastatin + D-glucuronate  (cytosol)
   Genes: 1005435.3.2283_56.peg or 1005435.3.2284_56.peg

23. 5-Hydroxy-Sulfapyridine-O-Glucuronide beta-glucuronidase (5OH_SULFP_GLC_GLCAASE)
   5-Hydroxy-Sulfapyridine-O-Glucuronide + H2O => 5-Hydroxy-Sulfapyridine + D-glucuronate + H+  (cytosol)
   Genes: 1005435.3.2283_56.peg or 1005435.3.2284_56.peg

24. 6-beta-OH-gliclazide-glucuronide beta-glucuronidase (6BHGLZGLC_GLCAASE)
   6-beta-OH-gliclazide-glucuronide + H2O => 6-beta-OH-gliclazide + D-glucuronate  (cytosol)
   Genes: 1005435.3.2283_56.peg or 1005435.3.2284_56.peg

25. 6-hydroxy-fluvastatin-glucuronide beta-glucuronidase (6OHFVSGLU_GLCAASE)
   6-hydroxy-fluvastatin-glucuronide + H2O => 6-hydroxy-fluvastatin + D-glucuronate  (cytosol)
   Genes: 1005435.3.2283_56.peg or 1005435.3.2284_56.peg

26. 7-beta-OH-gliclazide beta-glucuronidase (7BHGLZ_GLCAASE)
   7-beta-OH-gliclazide-glucuronide + H2O => 7-beta-OH-gliclazide + D-glucuronate  (cytosol)
   Genes: 1005435.3.2283_56.peg or 1005435.3.2284_56.peg

27. 7-hydroxy-Efavirenz Glucuronide beta-glucuronidase (7OH_EFV_GLC_GLCAASE)
   7-hydroxy-Efavirenz Glucuronide + H2O => 7-hydroxy-Efavirenz + D-glucuronate + H+  (cytosol)
   Genes: 1005435.3.2283_56.peg or 1005435.3.2284_56.peg

28. 8 14-Dihydroxyefavirenz Glucuronide beta-glucuronidase (814DIOH_EFV_GLC_GLCAASE)
   8,14-Dihydroxyefavirenz Glucuronide + H2O => 8,14-Dihydroxyefavirenz + D-glucuronate + H+  (cytosol)
   Genes: 1005435.3.2283_56.peg or 1005435.3.2284_56.peg

29. 8-hydroxy-Efavirenz Glucuronide beta-glucuronidase (8OH_EFV_GLC_GLCAASE)
   8-hydroxy-Efavirenz Glucuronide + H2O => 8-hydroxy-Efavirenz + D-glucuronate + H+  (cytosol)
   Genes: 1005435.3.2283_56.peg or 1005435.3.2284_56.peg

30. 5-aminosalicylic acid acetylation (AC5ASAc)
   5-Aminosalicylic Acid (Mesalamine) + Acetyl-CoA => N-Acetyl-5-Aminosalicylic Acid + CoA  (cytosol)
   Genes: 1005435.3.2123_48.peg or 1005435.3.2124_48.peg

31. Acetaminophen glucuronide beta-glucuronidase (ACMPGLU_GLCAASE)
   Acetaminophen glucuronide + H2O => acetaminophen/ paracetamol + D-glucuronate  (cytosol)
   Genes: 1005435.3.2283_56.peg or 1005435.3.2284_56.peg

32. Acetaminophen Glucuronide beta-glucuronidase (ACMP_GLC_GLCAASE)
   Acetaminophen Glucuronide + H2O => acetaminophen/ paracetamol + D-glucuronate  (cytosol)
   Genes: 1005435.3.2283_56.peg or 1005435.3.2284_56.peg

33. Acetyl 4-Aminobenzoylglycine Glucuronide beta-glucuronidase (AC_AMN_B_GLY_GLC_GLCAASE)
   Acetyl 4-Aminobenzoylglycine Glucuronide + H2O => Acetyl 4-Aminobenzoylglycine + D-glucuronate  (cytosol)
   Genes: 1005435.3.2283_56.peg or 1005435.3.2284_56.peg

34. Glycerone Phosphate Phosphohydrolase (Fostamatinib), periplasmatic (ALKP_R788epp)
   O2 [periplasm] + R788 (Fostamatinib) [periplasm] => CO2 [periplasm] + H+ [cytosol] + phosphate [cytosol] + R406 [periplasm]

35. 4-Hydroxyalprazolam Glucuronide beta-glucuronidase (ALPZ_4OH_GLC_GLCAASE)
   4-Hydroxyalprazolam Glucuronide + H2O => 4-Hydroxyalprazolam + D-glucuronate  (cytosol)
   Genes: 1005435.3.2283_56.peg or 1005435.3.2284_56.peg

36. Alpha-Hydroxyalprazolam Glucuronide beta-glucuronidase (ALPZ_AOH_GLC_GLCAASE)
   Alpha-Hydroxyalprazolam Glucuronide + H2O => Alpha-Hydroxyalprazolam + D-glucuronate  (cytosol)
   Genes: 1005435.3.2283_56.peg or 1005435.3.2284_56.peg

37. Desmethylalfentanil Glucuronide (AM14 Glucuronide) beta-glucuronidase (AM14_GLC_GLCAASE)
   Desmethylalfentanil Glucuronide (AM14 Glucuronide) + H2O => Desmethylalfentanil (AM14) + D-glucuronate + H+  (cytosol)
   Genes: 1005435.3.2283_56.peg or 1005435.3.2284_56.peg

38. AM1c-glucuronide (cyclosporine) beta-glucuronidase (AM1CGLC_GLCAASE)
   AM1c-glucuronide (cyclosporine) + H2O => AM1c (cyclosporine) + D-glucuronate  (cytosol)
   Genes: 1005435.3.2283_56.peg or 1005435.3.2284_56.peg

39. N-(4-Hydroxyphenyl)Propanamide Glucuronide (AM5 Glucuronide) beta-glucuronidase (AM5_GLC_GLCAASE)
   N-(4-Hydroxyphenyl)Propanamide Glucuronide (AM5 Glucuronide) + H2O => N-(4-Hydroxyphenyl)Propanamide (AM5) + D-glucuronate + H+  (cytosol)
   Genes: 1005435.3.2283_56.peg or 1005435.3.2284_56.peg

40. Desmethylnoralfentanil Glucuronide (AM6 Glucuronide) beta-glucuronidase (AM6_GLC_GLCAASE)
   Desmethylnoralfentanil Glucuronide (AM6 Glucuronide) + H2O => Desmethylnoralfentanil (AM6) + D-glucuronate + H+  (cytosol)
   Genes: 1005435.3.2283_56.peg or 1005435.3.2284_56.peg

41. Carboxylamiodarone Glucuronide (M19) beta-glucuronidase (AMIO_C_GLC_GLCAASE)
   Carboxylamiodarone Glucuronide (M19) + H2O => Carboxylamiodarone (M12) + D-glucuronate + H+  (cytosol)
   Genes: 1005435.3.2283_56.peg or 1005435.3.2284_56.peg

42. Amiodarone Glucuronide (M16) beta-glucuronidase (AMIO_GLC_GLCAASE)
   Amiodarone Glucuronide (M16) + H2O => Amiodarone + D-glucuronate + H+  (cytosol)
   Genes: 1005435.3.2283_56.peg or 1005435.3.2284_56.peg

43. Amantadine M6 Glucuronide beta-glucuronidase (AMNTD_M6_GLC_GLCAASE)
   Amantadine M6 Glucuronide + H2O => Oxidation Product Of M3 M6 + D-glucuronate  (cytosol)
   Genes: 1005435.3.2283_56.peg or 1005435.3.2284_56.peg

44. 4-Aminobenzoylglycine Glucuronide beta-glucuronidase (AMN_B_GLY_GLC_GLCAASE)
   4-Aminobenzoylglycine Glucuronide + H2O => 4-Aminobenzoylglycine + D-glucuronate  (cytosol)
   Genes: 1005435.3.2283_56.peg or 1005435.3.2284_56.peg

45. atorvastatin-acyl-glucuronide / G2 beta-glucuronidase (ATVACYLGLUC_GLCAASE)
   atorvastatin-acyl-glucuronide / G2 => atorvastatin-lactone + D-glucuronate  (cytosol)
   Genes: 1005435.3.2283_56.peg or 1005435.3.2284_56.peg

46. atorvastatin-ether-glucuronide -G1 beta-glucuronidase (ATVETHGLUC_GLCAASE)
   atorvastatin-ether-glucuronide -G1 + 2 H2O => atorvastatin-acid + 2 D-glucuronate  (cytosol)
   Genes: 1005435.3.2283_56.peg or 1005435.3.2284_56.peg

47. atorvastatin-lactone-ether-glucuronide / G3 beta-glucuronidase (ATVLACGLUC_GLCAASE)
   atorvastatin-lactone-ether-glucuronide / G3 + H2O => atorvastatin-lactone + D-glucuronate  (cytosol)
   Genes: 1005435.3.2283_56.peg or 1005435.3.2284_56.peg

48. Bis-(P-Hydroxy-Phenyl)-Pyridyl-2-Methane Glucuronide beta-glucuronidase (BHPM_GLC_GLCAASE)
   Bis-(P-Hydroxy-Phenyl)-Pyridyl-2-Methane Glucuronide + H2O => (Bis-(P-Hydroxyphenyl)-Pyridyl-2-Methane + D-glucuronate + H+  (cytosol)
   Genes: 1005435.3.2283_56.peg or 1005435.3.2284_56.peg

49. BILR M10 beta-glucuronidase (BILR_M10_GLCAASE)
   BILR M10 + H2O => BILR 355 + D-glucuronate + H+  (cytosol)
   Genes: 1005435.3.2283_56.peg or 1005435.3.2284_56.peg

50. BILR M12 beta-glucuronidase (BILR_M12_GLCAASE)
   BILR M12 + H2O => BILR M7 + D-glucuronate + H+  (cytosol)
   Genes: 1005435.3.2283_56.peg or 1005435.3.2284_56.peg

51. BILR M15 beta-glucuronidase (BILR_M15_GLCAASE)
   BILR M15 + H2O => BILR M14 + D-glucuronate + H+  (cytosol)
   Genes: 1005435.3.2283_56.peg or 1005435.3.2284_56.peg

52. BILR M16 beta-glucuronidase (BILR_M16_GLCAASE)
   BILR M16 + H2O => BILR 355 + D-glucuronate + H+  (cytosol)
   Genes: 1005435.3.2283_56.peg or 1005435.3.2284_56.peg

53. Bosentan Glucuronide beta-glucuronidase (BSN_GLC_GLCAASE)
   Bosentan Glucuronide + H2O => Bosentan + D-glucuronate + H+  (cytosol)
   Genes: 1005435.3.2283_56.peg or 1005435.3.2284_56.peg

54. Benzoic Acid Glucuronide beta-glucuronidase (BZ_GLC_GLCAASE)
   Benzoic Acid Glucuronide + H2O => benzoate + D-glucuronate + H+  (cytosol)
   Genes: 1005435.3.2283_56.peg or 1005435.3.2284_56.peg

55. Chloramphenicol Microbiota nitroreduction, periplasmatic (CAP_NRepp)
   Chloramphenicol [periplasm] + H+ [cytosol] + NADPH [cytosol] <=> H2O [cytosol] + NADP+ [cytosol] + Nitrosochloramphenicol [periplasm]

56. S-carboxy ibuprofen beta-glucuronidase (CARIBUP_S_GLCAASE)
   S-carboxy ibuprofen glucuronide + H2O => S-carboxy ibuprofen + D-glucuronate + H+  (cytosol)
   Genes: 1005435.3.2283_56.peg or 1005435.3.2284_56.peg

57. Carbamazepine Glucuronide beta-glucuronidase (CBZ_GLC_GLCAASE)
   Carbamazepine Glucuronide + H2O => Carbamazepine + D-glucuronate  (cytosol)
   Genes: 1005435.3.2283_56.peg or 1005435.3.2284_56.peg

58. Cytochrome Cbb3 oxidase (Ubiquinol), periplasmatic (CCOuqpp)
   4 H+ [cytosol] + 0.5 O2 [cytosol] + Ubiquinol-8 [cytosol] => H2O [cytosol] + 4 H+ [periplasm] + Ubiquinone-8 [cytosol]

59. CD6168 Glucuronide beta-glucuronidase (CD6168_GLC_GLCAASE)
   CD6168 Glucuronide + H2O => CD6168 + D-glucuronate + 2 H+  (cytosol)
   Genes: 1005435.3.2283_56.peg or 1005435.3.2284_56.peg

60. Chloramphenicol 3-Glucuronide beta-glucuronidase (CHLPHNCL_GLC_GLCAASE)
   Chloramphenicol 3-Glucuronide + H2O => Chloramphenicol + D-glucuronate  (cytosol)
   Genes: 1005435.3.2283_56.peg or 1005435.3.2284_56.peg

61. Carboxycelecoxib Glucuronide beta-glucuronidase (CLCXB_C_GLC_GLCAASE)
   Carboxycelecoxib Glucuronide + H2O => Carboxycelecoxib + D-glucuronate + H+  (cytosol)
   Genes: 1005435.3.2283_56.peg or 1005435.3.2284_56.peg

62. Celecoxib Glucuronide beta-glucuronidase (CLCXB_GLC_GLCAASE)
   Celecoxib Glucuronide + H2O => Celecoxib + D-glucuronate  (cytosol)
   Genes: 1005435.3.2283_56.peg or 1005435.3.2284_56.peg

63. Clopidogrel Acyl-Beta-D-Glucuronide beta-glucuronidase (CLOBI_GLC_GLCAASE)
   Clopidogrel Acyl-Beta-D-Glucuronide + H2O => Clopidogrel Carboxylic Acid + D-glucuronate  (cytosol)
   Genes: 1005435.3.2283_56.peg or 1005435.3.2284_56.peg

64. cerivastatin-M1-glucuronide beta-glucuronidase (CVM1GLUC_GLCAASE)
   cerivastatin-M1-glucuronide + H2O => cerivastatin-M1 + D-glucuronate  (cytosol)
   Genes: 1005435.3.2283_56.peg or 1005435.3.2284_56.peg

65. cerivastatin-M23-glucuronide beta-glucuronidase (CVM23GLUC_GLCAASE)
   cerivastatin-M23-glucuronide + H2O => cerivastatin-M23 + D-glucuronate  (cytosol)
   Genes: 1005435.3.2283_56.peg or 1005435.3.2284_56.peg

66. Clonazepam Microbiota nitroreduction, periplasmatic (CZP_NRepp)
   Clonazepam [periplasm] + 3 H+ [cytosol] + 3 NADPH [cytosol] <=> 7-Aminoclonazepam [periplasm] + 2 H2O [cytosol] + 3 NADP+ [cytosol]

67. Deaminated Amiodarone Glucuronide (M14) beta-glucuronidase (DAA_GLC_GLCAASE)
   Deaminated Amiodarone Glucuronide (M14) + H2O => Deaminated Amiodarone (M5) + D-glucuronate  (cytosol)
   Genes: 1005435.3.2283_56.peg or 1005435.3.2284_56.peg

68. Diclofenac Acyl Glucuronide beta-glucuronidase (DCF_GLC_GLCAASE)
   Diclofenac Acyl Glucuronide + H2O => Diclofenac + D-glucuronate + H+  (cytosol)
   Genes: 1005435.3.2283_56.peg or 1005435.3.2284_56.peg

69. Di-N-Desethylamiodarone Glucuronide Conjugate (DDEA_Glc) beta-glucuronidase (DDEA_GLC_GLCAASE)
   Di-N-Desethylamiodarone Glucuronide Conjugate (DDEA_Glc) + H2O => Di-N-Desethylamiodarone (DDEA) + D-glucuronate  (cytosol)
   Genes: 1005435.3.2283_56.peg or 1005435.3.2284_56.peg

70. Desmethylastemozole Glucuronide beta-glucuronidase (DES_ASTZL_GLC_GLCAASE)
   Desmethylastemozole Glucuronide + H2O => Desmethylastemizole + D-glucuronate  (cytosol)
   Genes: 1005435.3.2283_56.peg or 1005435.3.2284_56.peg

71. Digoxin 16-Glucuronide beta-glucuronidase (DIGOXIN_GLC_GLCAASE)
   Digoxin 16-Glucuronide + H2O => Digoxin + D-glucuronate + H+  (cytosol)
   Genes: 1005435.3.2283_56.peg or 1005435.3.2284_56.peg

72. Deleobuvir Glucuronide beta-glucuronidase (DLB_GLC_GLCAASE)
   Deleobuvir Glucuronide + H2O => Deleobuvir + D-glucuronate + 2 H+  (cytosol)
   Genes: 1005435.3.2283_56.peg or 1005435.3.2284_56.peg

73. Donepezil Metabolite M11 beta-glucuronidase (DNPZ_M11_GLCAASE)
   Donepezil Metabolite M11 + H2O => 6-O-Desmethyldonepezil + D-glucuronate  (cytosol)
   Genes: 1005435.3.2283_56.peg or 1005435.3.2284_56.peg

74. Donepezil Metabolite M12 beta-glucuronidase (DNPZ_M12_GLCAASE)
   Donepezil Metabolite M12 + H2O => 5-O-Desmethyl Donepezil + D-glucuronate  (cytosol)
   Genes: 1005435.3.2283_56.peg or 1005435.3.2284_56.peg

75. Donepezil Metabolite M13 beta-glucuronidase (DNPZ_M13_GLCAASE)
   Donepezil Metabolite M13 + H2O => Donepezil Metabolite M9 + D-glucuronate  (cytosol)
   Genes: 1005435.3.2283_56.peg or 1005435.3.2284_56.peg

76. Donepezil Metabolite M14 beta-glucuronidase (DNPZ_M14_GLCAASE)
   Donepezil Metabolite M14 + H2O => Donepezil Metabolite M9 + D-glucuronate  (cytosol)
   Genes: 1005435.3.2283_56.peg or 1005435.3.2284_56.peg

77. Etravarine Dihydroxylated Glucuronide beta-glucuronidase (DOH_ETR_GLC_GLCAASE)
   Etravarine Dihydroxylated Glucuronide + H2O => Etravarine Dihydroxylated (M4, M5, M6) + D-glucuronate + H+  (cytosol)
   Genes: 1005435.3.2283_56.peg or 1005435.3.2284_56.peg

78. Dihydroxyvoriconazole Glucuronide beta-glucuronidase (DOH_VCZ_GLC_GLCAASE)
   Dihydroxyvoriconazole Glucuronide + H2O => Dihydroxyvoriconazole + D-glucuronate + H+  (cytosol)
   Genes: 1005435.3.2283_56.peg or 1005435.3.2284_56.peg

79. Dextrorphan O-Glucuronide beta-glucuronidase (DXO_GLC_GLCAASE)
   Dextrorphan O-Glucuronide + H2O => Dextrorphan + D-glucuronate + H+  (cytosol)
   Genes: 1005435.3.2283_56.peg or 1005435.3.2284_56.peg

80. Efavirenz Glucuronide beta-glucuronidase (EFV_GLC_GLCAASE)
   Efavirenz Glucuronide + H2O => Efavirenz + D-glucuronate + H+  (cytosol)
   Genes: 1005435.3.2283_56.peg or 1005435.3.2284_56.peg

81. Eltrombopag Glucuronide (M2) beta-glucuronidase (ELTR_GLC_GLCAASE)
   Eltrombopag Glucuronide (M2) + H2O => Eltrombopag + D-glucuronate + H+  (cytosol)
   Genes: 1005435.3.2283_56.peg or 1005435.3.2284_56.peg

82. Eltrombopag M4 (Glucuronide Conjugate) beta-glucuronidase (ELTR_M4_GLCAASE)
   Eltrombopag M4 (Glucuronide Conjugate) + H2O => D-glucuronate + H+ + Sb_Y (Intermediate Of M4)  (cytosol)
   Genes: 1005435.3.2283_56.peg or 1005435.3.2284_56.peg

83. Estradiol-17-glucuronide beta-glucuronidase (ESTRADIOLGLC_GLCAASE)
   17beta-estradiol 3-glucosiduronic acid + H2O => Estradiol c + D-glucuronate + H+  (cytosol)
   Genes: 1005435.3.2283_56.peg or 1005435.3.2284_56.peg

84. Estriol-16-glucuronide beta-glucuronidase (ESTRIOLGLC_GLCAASE)
   16-Glucuronide-estriol + H2O => Estriol c + D-glucuronate + H+  (cytosol)
   Genes: 1005435.3.2283_56.peg or 1005435.3.2284_56.peg

85. Estrone-3-glucuronide beta-glucuronidase (ESTRONEGLC_GLCAASE)
   estrone 3-glucosiduronic acid + H2O => Estrone cytosol + D-glucuronate + H+  (cytosol)
   Genes: 1005435.3.2283_56.peg or 1005435.3.2284_56.peg

86. Ezetimibe Glucuronide beta-glucuronidase (EZTMB_GLC_GLCAASE)
   Ezetimibe Glucuronide + H2O => Ezetimibe + D-glucuronate  (cytosol)
   Genes: 1005435.3.2283_56.peg or 1005435.3.2284_56.peg

87. Cytosine Deaminase (5-Fluorocytosine) (FCSND)
   5-Fluorocytosine + H2O + H+ => 5-Fluorouracil + Ammonium  (cytosol)
   Genes: 1005435.3.652.peg

88. Cytosine Deaminase (5-Fluorocytosine), periplasmatic (FCSNDepp)
   5-Fluorocytosine + H2O + H+ => 5-Fluorouracil + Ammonium  (periplasm)

89. fluvstatin-glucuronide beta-glucuronidase (FVSGLUC_GLCAASE)
   fluvstatin-glucuronide + H2O => fluvastatin + D-glucuronate  (cytosol)
   Genes: 1005435.3.2283_56.peg or 1005435.3.2284_56.peg

90. des-isopropyl-dihydro-fluvastatin-tetranor-glucuronide beta-glucuronidase (FVSTETGLU_GLCAASE)
   des-isopropyl-dihydro-fluvastatin-tetranor-glucuronide + H2O => des-isopropyl-dihydro-fluvastatin-tetranor + D-glucuronate  (cytosol)
   Genes: 1005435.3.2283_56.peg or 1005435.3.2284_56.peg

91. Galantamine Glucuronide beta-glucuronidase (GLTMN_GLC_GLCAASE)
   Galantamine Glucuronide + H2O => D-glucuronate + Galantamine  (cytosol)
   Genes: 1005435.3.2283_56.peg or 1005435.3.2284_56.peg

92. Gemfibrozil 1-O-Beta-Glucuronide beta-glucuronidase (GMFL_GLC_GLCAASE)
   Gemfibrozil 1-O-Beta-Glucuronide + H2O => D-glucuronate + Gemfibrozil + H+  (cytosol)
   Genes: 1005435.3.2283_56.peg or 1005435.3.2284_56.peg

93. M3 Glucuronide beta-glucuronidase (GMFL_MIII_GLC_GLCAASE)
   M3 Glucuronide + H2O => D-glucuronate + Gemfibrozil M3 (Benzoic Acid Metabolite) + H+  (cytosol)
   Genes: 1005435.3.2283_56.peg or 1005435.3.2284_56.peg